# Cardiolipin Biosynthesis CL(a-13:0/i-19:0/i-24:0/i-20:0)[rac] (SMP0524382)

Organism: Mus musculus
Category: Metabolite Pathway / Metabolic

## Reactions among these elements
1. Dihydroxyacetone phosphate + NADH => Glycerol 3-phosphate + NAD; catalyst: Glycerol-3-phosphate dehydrogenase [NAD(+)], cytoplasmic (Gpd1)
2. Anteisotridecanoyl-CoA + Glycerol 3-phosphate => Coenzyme A + LysoPA(a-13:0/0:0); catalyst: Glycerol-3-phosphate acyltransferase
3. LysoPA(a-13:0/0:0) + Isononadecanoyl-CoA => PA(a-13:0/i-19:0) + Coenzyme A; catalyst: 1-Acyl-sn-glycerol-3-phosphate acyltransferase epsilon
4. Cytidine triphosphate + PA(a-13:0/i-19:0) => Pyrophosphate + CDP-DG(a-13:0/i-19:0); catalyst: Phosphatidate cytidylyltransferase 2
5. CDP-DG(a-13:0/i-19:0) + Glycerol 3-phosphate => PGP(a-13:0/i-19:0) + Cytidine monophosphate; catalyst: CDP-diacylglycerol--glycerol-3-phosphate 3-phosphatidyltransferase, mitochondrial

## Proteins
Glycerol-3-phosphate dehydrogenase [NAD(+)], cytoplasmic (Gpd1, P13707); 1-Acyl-sn-glycerol-3-phosphate acyltransferase epsilon (Agpat5, Q9D1E8); Phosphatidate cytidylyltransferase 2 (Cds2, Q99L43); CDP-diacylglycerol--glycerol-3-phosphate 3-phosphatidyltransferase, mitochondrial (Pgs1, Q8BHF7); Phosphatidylglycerophosphatase and protein-tyrosine phosphatase 1 (Ptpmt1, Q66GT5)

## Metabolites
Anteisotridecanoyl-CoA; CDP-DG(a-13:0/i-19:0); CDP-DG(i-24:0/i-20:0); Cytidine monophosphate; Cytidine triphosphate; Dihydroxyacetone phosphate; Glycerol 3-phosphate; Isononadecanoyl-CoA; LysoPA(a-13:0/0:0); NAD; NADH; PA(a-13:0/i-19:0); PG(16:0/16:0); PGP(a-13:0/i-19:0)

## Summary
Cardiolipin (CL) is an important component of the inner mitochondrial membrane where it constitutes about 20% of the total lipid composition. It is essential for the optimal function of numerous enzymes that are involved in mitochondrial energy metabolism (Wikipedia). Cardiolipin biosynthesis occurs mainly in the mitochondria, but there also exists an alternative synthesis route for CDP-diacylglycerol that takes place in the endoplasmic reticulum. This second route may supplement this pathway. All membrane-localized enzymes are coloured dark green in the image. First, dihydroxyacetone phosphate (or glycerone phosphate) from glycolysis is used by the cytosolic enzyme glycerol-3-phosphate dehydrogenase [NAD(+)] to synthesize sn-glycerol 3-phosphate. Second, the mitochondrial outer membrane enzyme glycerol-3-phosphate acyltransferase esterifies an acyl-group to the sn-1 position of sn-glycerol 3-phosphate to form 1-acyl-sn-glycerol 3-phosphate (lysophosphatidic acid or LPA). Third, the enzyme 1-acyl-sn-glycerol-3-phosphate acyltransferase converts LPA into phosphatidic acid (PA or 1,2-diacyl-sn-glycerol 3-phosphate) by esterifying an acyl-group to the sn-2 position of the glycerol backbone. PA is then transferred to the inner mitochondrial membrane to continue cardiolipin synthesis. Fourth, magnesium-dependent phosphatidate cytidylyltransferase catalyzes the conversion of PA into CDP-diacylglycerol. Fifth, CDP-diacylglycerol--glycerol-3-phosphate 3-phosphatidyltransferase synthesizes phosphatidylglycerophosphate (PGP). Sixth, phosphatidylglycerophosphatase and protein-tyrosine phosphatase dephosphorylates PGP to form phosphatidylglycerol (PG). Last, cardiolipin synthase catalyzes the synthesis of cardiolipin by transferring a phosphatidyl group from a second CDP-diacylglycerol to PG. It requires a divalent metal cation cofactor.

## References
PMID 3027100, PMID 3755721, PMID 3015943, PMID 1721057, PMID 16682971, PMID 16141072